# Cardiolipin Biosynthesis CL(18:0/22:5(4Z,7Z,10Z,13Z,16Z)/18:1(9Z)/20:4(5Z,8Z,11Z,14Z)) (SMP0651249)

Organism: Rattus norvegicus
Category: Metabolite Pathway / Metabolic
Propagated by homology from S

## Description
Cardiolipin (CL) is an important component of the inner mitochondrial membrane where it constitutes about 20% of the total lipid composition. It is essential for the optimal function of numerous enzymes that are involved in mitochondrial energy metabolism (Wikipedia). Cardiolipin biosynthesis occurs mainly in the mitochondria, but there also exists an alternative synthesis route for CDP-diacylglycerol that takes place in the endoplasmic reticulum. This second route may supplement this pathway. All membrane-localized enzymes are coloured dark green in the image. First, dihydroxyacetone phosphate (or glycerone phosphate) from glycolysis is used by the cytosolic enzyme glycerol-3-phosphate dehydrogenase [NAD(+)] to synthesize sn-glycerol 3-phosphate. Second, the mitochondrial outer membrane enzyme glycerol-3-phosphate acyltransferase esterifies an acyl-group to the sn-1 position of sn-glycerol 3-phosphate to form 1-acyl-sn-glycerol 3-phosphate (lysophosphatidic acid or LPA). Third, the enzyme 1-acyl-sn-glycerol-3-phosphate acyltransferase converts LPA into phosphatidic acid (PA or 1,2-diacyl-sn-glycerol 3-phosphate) by esterifying an acyl-group to the sn-2 position of the glycerol backbone. PA is then transferred to the inner mitochondrial membrane to continue cardiolipin synthesis. Fourth, magnesium-dependent phosphatidate cytidylyltransferase catalyzes the conversion of PA into CDP-diacylglycerol. Fifth, CDP-diacylglycerol--glycerol-3-phosphate 3-phosphatidyltransferase synthesizes phosphatidylglycerophosphate (PGP). Sixth, phosphatidylglycerophosphatase and protein-tyrosine phosphatase dephosphorylates PGP to form phosphatidylglycerol (PG). Last, cardiolipin synthase catalyzes the synthesis of cardiolipin by transferring a phosphatidyl group from a second CDP-diacylglycerol to PG. It requires a divalent metal cation cofactor.

## References
PMID 15057822, PMID 22673903, PMID 15489334, PMID 15632090